Riboflavin metabolism in Saccharomyces cerevisiae S288C
Subsystem of Model Exported from COBRA Toolbox (hongzhonglu/yeast_GEM_multi_omics_analysis), a genome-scale metabolic model of Saccharomyces cerevisiae S288C. It holds 13 reactions and 13 genes.

- D-ribulose 5-phosphate -> 2-hydroxy-3-oxobutyl phosphate + formate + H+ in the cytoplasm. 3,4-dihydroxy-2-butanone-4-phosphate synthase, encoded by RIB3 [YDR487C].
- 2-hydroxy-3-oxobutyl phosphate + 5-amino-6-(D-ribitylamino)uracil -> 6,7-dimethyl-8-(1-D-ribityl)lumazine + H+ + 2 H2O + phosphate in the cytoplasm. riboflavin synthase, encoded by RIB4 [YOL143C]. model.S(601,738) curated (PR #222)
- 2 6,7-dimethyl-8-(1-D-ribityl)lumazine + H+ -> 5-amino-6-(D-ribitylamino)uracil + riboflavin in the cytoplasm. riboflavin synthase, encoded by RIB5 [YBR256C]. model.S(601,739) curated (PR #222)
- ATP + riboflavin -> ADP + FMN + H+ in the cytoplasm. riboflavin kinase, encoded by FMN1 [YDR236C].
- ATP + FMN + H+ -> diphosphate + FAD in the cytoplasm. FMN adenylyltransferase, encoded by FAD1 [YDL045C].
- FMN + H2O <-> phosphate + riboflavin in the cytoplasm. riboflavin-5-phosphate phosphohydrolase, encoded by DIA3 [YDL024C]. added after new annotation (PR #142)
- FMN + H2O -> phosphate + riboflavin in the cytoplasm. acid phosphatase (secreted), encoded by PHO5 [YBR093C] or PHO11 [YAR071W] or PHO3 [YBR092C] or PHO12 [YHR215W].
- GTP + 3 H2O -> 2,5-diamino-4-hydroxy-6-(5-phosphoribosylamino)pyrimidine + diphosphate + formate + 2 H+ in the cytoplasm. GTP cyclohydrolase II, encoded by RIB1 [YBL033C].
- 2,5-diamino-4-hydroxy-6-(5-phosphoribosylamino)pyrimidine + H+ + NADPH -> 2,5-diamino-6-(5-phosphono)ribitylamino-4(3H)-pyrimidinone + NADP(+) in the cytoplasm. 2,5-diamino-6-ribosylamino-4(3H)-pyrimidinone 5'-phosphate reductase (NADPH), encoded by RIB7 [YBR153W].
- 2,5-diamino-6-(5-phosphono)ribitylamino-4(3H)-pyrimidinone + H+ + H2O -> 5-amino-6-(5-phosphoribitylamino)uracil + ammonium in the cytoplasm. 2,5-diamino-6-ribitylamino-4(3H)-pyrimidinone 5'-phosphate deaminase, encoded by RIB2 [YOL066C]. KEGG ID curated (PR #220)
- 5-amino-6-(5-phosphoribitylamino)uracil + H2O -> 5-amino-6-(D-ribitylamino)uracil + phosphate in the cytoplasm. pyrimidine phosphatase, no gene assigned.
- ATP + riboflavin -> ADP + FMN + H+ in the cytoplasm. riboflavin kinase, encoded by FMN1 [YDR236C].
- ATP + FMN + H+ -> diphosphate + FAD in the cytoplasm. FMN adenylyltransferase, encoded by FAD1 [YDL045C].